One subsystem of Sphingomonas_sp_MAG_02_testmultiplegenomes (TheMEMOLab/SalmonMicrobialGenomeAtlas_SMGA), a genome-scale metabolic model of an organism or community that the file does not name: 20 reactions and 29 genes.

reaction | equation | compartment | EC | gene rule | PMID
aspartate kinase, irreversible | L-aspartate + ATP -> 4-Phospho-L-aspartate + ADP | cytosol | - | Sphingomonas_sp._MAG_02__testmultiplegenomes.RAST.CDS.2119 | -
aspartate-semialdehyde dehydrogenase | L-Aspartate 4-semialdehyde + NADP+ + phosphate <-> 4-Phospho-L-aspartate + H+ + NADPH | cytosol | 1.2.1.11 | Sphingomonas_sp._MAG_02__testmultiplegenomes.RAST.CDS.3507 | -
choline dehydrogenase | Choline + NAD+ -> betaine aldehyde + H+ + NADH | cytosol | 1.1.1, 1.1.1.1 | Sphingomonas_sp._MAG_02__testmultiplegenomes.RAST.CDS.264 or Sphingomonas_sp._MAG_02__testmultiplegenomes.RAST.CDS.672 or Sphingomonas_sp._MAG_02__testmultiplegenomes.RAST.CDS.3106 or Sphingomonas_sp._MAG_02__testmultiplegenomes.RAST.CDS.3652 or Sphingomonas_sp._MAG_02__testmultiplegenomes.RAST.CDS.3304 | -
glycerate dehydrogenase | H+ + 3-hydroxypyruvate + NADH <-> D-glycerate + NAD+ | cytosol | - | Sphingomonas_sp._MAG_02__testmultiplegenomes.RAST.CDS.571 | -
Glycerate dehydrogenase (NADP) | H+ + 3-hydroxypyruvate + NADPH <-> D-glycerate + NADP+ | cytosol | - | Sphingomonas_sp._MAG_02__testmultiplegenomes.RAST.CDS.571 | -
homoserine dehydrogenase (NADH) | L-homoserine + NAD+ <-> L-Aspartate 4-semialdehyde + H+ + NADH | cytosol | - | Sphingomonas_sp._MAG_02__testmultiplegenomes.RAST.CDS.3495 | -
homoserine dehydrogenase (NADPH) | L-homoserine + NADP+ <-> L-Aspartate 4-semialdehyde + H+ + NADPH | cytosol | 1.1.1.3 | Sphingomonas_sp._MAG_02__testmultiplegenomes.RAST.CDS.3495 | -
homoserine kinase | ATP + L-homoserine -> ADP + H+ + O-phosphonato-L-homoserine(2-) | cytosol | 2.7.1.39 | Sphingomonas_sp._MAG_02__testmultiplegenomes.RAST.CDS.780 | -
Threonine Synthase | H2O + O-phosphonato-L-homoserine(2-) -> phosphate + L-threonine | cytosol | 4.2.3.1 | Sphingomonas_sp._MAG_02__testmultiplegenomes.RAST.CDS.3429 | -
Threonine Aldolase | L-threonine <-> Acetaldehyde + Glycine | cytosol | - | Sphingomonas_sp._MAG_02__testmultiplegenomes.RAST.CDS.1829 or Sphingomonas_sp._MAG_02__testmultiplegenomes.RAST.CDS.992 | -
5-aminolevulinate synthase | Glycine + H+ + Succinyl-CoA -> 5-Amino-4-oxopentanoate + CO2 + CoA | cytosol | - | Sphingomonas_sp._MAG_02__testmultiplegenomes.RAST.CDS.2821 or Sphingomonas_sp._MAG_02__testmultiplegenomes.RAST.CDS.2127 | -
glycine-cleavage complex | Glycine + H+ + Lipoylprotein -> S-Aminomethyldihydrolipoylprotein + CO2 | cytosol | 1.4.4.2 | Sphingomonas_sp._MAG_02__testmultiplegenomes.RAST.CDS.774 or Sphingomonas_sp._MAG_02__testmultiplegenomes.RAST.CDS.775 | -
glycine cleavage complex | S-Aminomethyldihydrolipoylprotein + 5,6,7,8-Tetrahydrofolate -> Dihydrolipolprotein + 5,10-Methylenetetrahydrofolate + Ammonium | cytosol | 2.1.2.10 | Sphingomonas_sp._MAG_02__testmultiplegenomes.RAST.CDS.777 and Sphingomonas_sp._MAG_02__testmultiplegenomes.RAST.CDS.776 | -
glycine-cleavage complex | Dihydrolipolprotein + NAD+ -> H+ + Lipoylprotein + NADH | cytosol | 1.8.1.4 | Sphingomonas_sp._MAG_02__testmultiplegenomes.RAST.CDS.3498 | -
Glycine Hydroxymethyltransferase, Reversible | L-serine + 5,6,7,8-Tetrahydrofolate <-> Glycine + H2O + 5,10-Methylenetetrahydrofolate | cytosol | 2.1.2.1 | Sphingomonas_sp._MAG_02__testmultiplegenomes.RAST.CDS.2818 | -
L-Threonine Deaminase | L-threonine -> 2-Oxobutanoate + Ammonium | cytosol | 4.3.1.19 | Sphingomonas_sp._MAG_02__testmultiplegenomes.RAST.CDS.1502 | -
3-Phospho-D-glycerateNAD+ 2-oxidoreductase | 3-Phospho-D-glycerate + NAD+ <-> 3-phosphonatooxypyruvate(3-) + H+ + NADH | cytosol | - | Sphingomonas_sp._MAG_02__testmultiplegenomes.RAST.CDS.1817 or Sphingomonas_sp._MAG_02__testmultiplegenomes.RAST.CDS.772 or Sphingomonas_sp._MAG_02__testmultiplegenomes.RAST.CDS.1908 | -
Phosphoserine Transaminase | 3-phosphonatooxypyruvate(3-) + L-glutamate -> 2-Oxoglutarate + O-Phospho-L-serine | cytosol | 2.6.1.52 | Sphingomonas_sp._MAG_02__testmultiplegenomes.RAST.CDS.285 or Sphingomonas_sp._MAG_02__testmultiplegenomes.RAST.CDS.771 | -
Phosphoserine Phosphatase (L-Serine) | H2O + O-Phospho-L-serine -> phosphate + L-serine | cytosol | 3.1.3.3 | Sphingomonas_sp._MAG_02__testmultiplegenomes.RAST.CDS.3039 or Sphingomonas_sp._MAG_02__testmultiplegenomes.RAST.CDS.3504 | -
L-allo-Threonine Aldolase | L-Allo-threonine -> Acetaldehyde + Glycine | cytosol | - | Sphingomonas_sp._MAG_02__testmultiplegenomes.RAST.CDS.1829 or Sphingomonas_sp._MAG_02__testmultiplegenomes.RAST.CDS.992 | -

Subsystem: Glycine, serine, alanine, and threonine metabolism